Reactions with no subsystem in [Clostridium] sp. CAG:354 28 25 (metagenomic species pangenome msp_0222) (part 3 of 3)
Subsystem of Gut microbiome atlas model msp_0222, a genome-scale metabolic model of [Clostridium] sp. CAG:354 28 25 (metagenomic species pangenome msp_0222). It holds 478 reactions.

- ATP + 1,2-Diacyl-sn-glycerol didodecanoyl => ADP + 1,2-didodecanoyl-sn-glycerol 3-phosphate in the cytosol. diacylglycerol kinase (n-C12:0) (EC 2.7.1.107), no gene assigned.
- ATP + 1,2-Diacyl-sn-glycerol ditetradecanoyl => ADP + 1,2-ditetradecanoyl-sn-glycerol 3-phosphate in the cytosol. diacylglycerol kinase (n-C14:0) (EC 2.7.1.107), no gene assigned.
- ATP + 1,2-Diacyl-sn-glycerol ditetradec-7-enoyl => ADP + 1,2-ditetradec-7-enoyl-sn-glycerol 3-phosphate in the cytosol. diacylglycerol kinase (n-C14:1) (EC 2.7.1.107), no gene assigned.
- ATP + 1,2-Diacyl-sn-glycerol dihexadecanoyl => ADP + 1,2-dihexadecanoyl-sn-glycerol 3-phosphate in the cytosol. diacylglycerol kinase (n-C16:0) (EC 2.7.1.107), no gene assigned.
- ATP + 1,2-Diacyl-sn-glycerol dihexadec-9-enoyl => ADP + 1,2-dihexadec-9-enoyl-sn-glycerol 3-phosphate in the cytosol. diacylglycerol kinase (n-C16:1) (EC 2.7.1.107), no gene assigned.
- ATP + 1,2-Diacyl-sn-glycerol dioctadecanoyl => ADP + 1,2-dioctadecanoyl-sn-glycerol 3-phosphate in the cytosol. diacylglycerol kinase (n-C18:0) (EC 2.7.1.107), no gene assigned.
- ATP + 1,2-Diacyl-sn-glycerol dioctadec-11-enoyl => ADP + 1,2-dioctadec-11-enoyl-sn-glycerol 3-phosphate in the cytosol. diacylglycerol kinase (n-C18:1) (EC 2.7.1.107), no gene assigned.
- NADH + H+ + trans-3-cis-5-dodecenoyl-[acyl-carrier protein] => NAD + cis-dodec-5-enoyl-[acyl-carrier protein] in the cytosol. enoyl-[acyl-carrier-protein] reductase (NADH) (n-C12:1) (EC 1.3.1.9), no gene assigned.
- NADPH + H+ + trans-3-cis-5-dodecenoyl-[acyl-carrier protein] => NADP + cis-dodec-5-enoyl-[acyl-carrier protein] in the cytosol. enoyl-[acyl-carrier-protein] reductase (NADPH) (n-C12:1) (EC 1.3.1.10), no gene assigned.
- NADH + H+ + trans-3-cis-7-myristoleoyl-[acyl-carrier protein] => NAD + Tetradecenoyl-ACP in the cytosol. enoyl-[acyl-carrier-protein] reductase (NADH) (n-C14:1) (EC 1.3.1.9), no gene assigned.
- H2O + Tetradecenoyl-ACP => H+ + ACP + tetradecenoate in the cytosol. fatty-acyl-ACP hydrolase (EC 3.1.2.14), no gene assigned.
- NADPH + H+ + trans-3-cis-7-myristoleoyl-[acyl-carrier protein] => NADP + Tetradecenoyl-ACP in the cytosol. enoyl-[acyl-carrier-protein] reductase (NADPH) (n-C14:1) (EC 1.3.1.10), no gene assigned.
- NADH + H+ + trans-3-cis-9-palmitoleoyl-[acyl-carrier protein] => NAD + Hexadecenoyl-ACP in the cytosol. enoyl-[acyl-carrier-protein] reductase (NADH) (n-C16:1) (EC 1.3.1.9), no gene assigned.
- H2O + Hexadecenoyl-ACP => H+ + ACP + hexadecenoate in the cytosol. fatty-acyl-ACP hydrolase (EC 3.1.2.14), no gene assigned.
- NADPH + H+ + trans-3-cis-9-palmitoleoyl-[acyl-carrier protein] => NADP + Hexadecenoyl-ACP in the cytosol. enoyl-[acyl-carrier-protein] reductase (NADPH) (n-C16:1) (EC 1.3.1.10), no gene assigned.
- NADH + H+ + trans-octadec-2-enoyl-[acyl-carrier protein] => NAD + Octadecanoyl-ACP in the cytosol. enoyl-[acyl-carrier-protein] reductase (NADH) (n-C18:0) (EC 1.3.1.9), no gene assigned.
- NADPH + H+ + trans-octadec-2-enoyl-[acyl-carrier protein] => NADP + Octadecanoyl-ACP in the cytosol. enoyl-[acyl-carrier-protein] reductase (NADPH) (n-C18:0) (EC 1.3.1.10), no gene assigned.
- NADH + H+ + trans-3-cis-11-vacceoyl-[acyl-carrier protein] => NAD + Octadecenoyl-ACP in the cytosol. enoyl-[acyl-carrier-protein] reductase (NADH) (n-C18:1) (EC 1.3.1.9), no gene assigned.
- H2O + Octadecenoyl-ACP => H+ + ACP + octadecenoate in the cytosol. fatty-acyl-ACP hydrolase (EC 3.1.2.14), no gene assigned.
- NADPH + H+ + trans-3-cis-11-vacceoyl-[acyl-carrier protein] => NADP + Octadecenoyl-ACP in the cytosol. enoyl-[acyl-carrier-protein] reductase (NADPH) (n-C18:1) (EC 1.3.1.10), no gene assigned.
- H2O + (2E)-Octadecenoyl-CoA => (S)-3-Hydroxyoctadecanoyl-CoA in the cytosol. 3-hydroxyacyl-CoA dehydratase (3-hydroxyoctadecanoyl-CoA) (EC 4.2.1.17), no gene assigned.
- NAD + (S)-3-Hydroxyoctadecanoyl-CoA <=> NADH + H+ + 3-Oxostearoyl-CoA in the cytosol. 3-hydroxyacyl-CoA dehydrogenase (3-oxooctadecanoyl-CoA) (EC 1.1.1.35), no gene assigned.
- ATP + CoA + H+ + Decanoate => PPi + AMP + Decanoyl-CoA in the cytosol. fatty-acid-CoA ligase (decanoate transport via vectoral Co-A coupling) (EC 6.2.1.3), no gene assigned.
- ATP + CoA + H+ + Hexanoate => PPi + AMP + Hexanoyl-CoA in the cytosol. fatty-acid-CoA ligase (hexanoate transport via vectoral Co-A coupling) (EC 6.2.1.3), no gene assigned.
- ATP + CoA + H+ + octanoate => PPi + AMP + Octanoyl-CoA in the cytosol. fatty-acid-CoA ligase (octanoate transport via vectoral Co-A coupling) (EC 6.2.1.3), no gene assigned.
- H2O + Glycerophosphoserine => L-Serine + Glycerol-3-phosphate in the cytosol. Glycerophosphodiester phosphodiesterase (Glycerophosphoserine) (EC 3.1.4.46), no gene assigned.
- H2O + 1-Acyl-sn-glycero-3-phosphoethanolamine dodecanoyl => H+ + Glycerophosphoethanolamine + ddca in the cytosol. Lysophospholipase L1 (2-acylglycerophosphoethanolamine, n-C12:0) (periplasm) (EC 3.1.1.5), no gene assigned.
- H2O + 1-Acyl-sn-glycero-3-phosphoethanolamine tetradecanoyl => H+ + Glycerophosphoethanolamine + Myristic acid in the cytosol. Lysophospholipase L1 (2-acylglycerophosphoethanolamine, n-C14:0) (periplasm) (EC 3.1.1.5), no gene assigned.
- H2O + 1-Acyl-sn-glycero-3-phosphoethanolamine tetradec-7-enoyl => H+ + Glycerophosphoethanolamine + tetradecenoate in the cytosol. Lysophospholipase L1 (2-acylglycerophosphoethanolamine, n-C14:1) (periplasm) (EC 3.1.1.5), no gene assigned.
- H2O + 1-Acyl-sn-glycero-3-phosphoethanolamine hexadecanoyl => H+ + Palmitate + Glycerophosphoethanolamine in the cytosol. Lysophospholipase L1 (2-acylglycerophosphoethanolamine, n-C16:0) (periplasm) (EC 3.1.1.5), no gene assigned.
- H2O + 1-Acyl-sn-glycero-3-phosphoethanolamine hexadec-9-enoyl => H+ + Glycerophosphoethanolamine + hexadecenoate in the cytosol. Lysophospholipase L1 (2-acylglycerophosphoethanolamine, n-C16:1) (periplasm) (EC 3.1.1.5), no gene assigned.
- H2O + H+ + L-2-Lysophosphatidylethanolamine => Glycerophosphoethanolamine + ocdca in the cytosol. Lysophospholipase L1 (2-acylglycerophosphoethanolamine, n-C18:0) (periplasm) (EC 3.1.1.5), no gene assigned.
- H2O + L-2-Lysophosphatidylethanolamine => H+ + Glycerophosphoethanolamine + octadecenoate in the cytosol. Lysophospholipase L1 (2-acylglycerophosphoethanolamine, n-C18:1) (periplasm) (EC 3.1.1.5), no gene assigned.
- H2O + 1-Acyl-sn-glycero-3-phosphoglycerol dodecanoyl => H+ + ddca + Glycerophosphoglycerol in the cytosol. Lysophospholipase L1 (2-acylglycerophosphoglycerol, n-C12:0) (periplasm) (EC 3.1.1.5), no gene assigned.
- H2O + Glycerophosphoglycerol => Glycerol-3-phosphate + Glycerol in the cytosol. Glycerophosphodiester phosphodiesterase (Glycerophosphoglycerol) (EC 3.1.4.46), no gene assigned.
- H2O + 1-Acyl-sn-glycero-3-phosphoglycerol tetradecanoyl => H+ + Glycerophosphoglycerol + Myristic acid in the cytosol. Lysophospholipase L1 (2-acylglycerophosphoglycerol, n-C14:0) (periplasm) (EC 3.1.1.5), no gene assigned.
- H2O + 1-Acyl-sn-glycero-3-phosphoglycerol tetradec-7-enoyl => H+ + Glycerophosphoglycerol + tetradecenoate in the cytosol. Lysophospholipase L1 (2-acylglycerophosphoglycerol, n-C14:1) (periplasm) (EC 3.1.1.5), no gene assigned.
- H2O + 1-Acyl-sn-glycero-3-phosphoglycerol hexadecanoyl => H+ + Palmitate + Glycerophosphoglycerol in the cytosol. Lysophospholipase L1 (2-acylglycerophosphoglycerol, n-C16:0) (periplasm) (EC 3.1.1.5), no gene assigned.
- H2O + 1-Acyl-sn-glycero-3-phosphoglycerol hexadec-9-enoyl => H+ + Glycerophosphoglycerol + hexadecenoate in the cytosol. Lysophospholipase L1 (2-acylglycerophosphoglycerol, n-C16:1) (periplasm) (EC 3.1.1.5), no gene assigned.
- H2O + 1-Acyl-sn-glycero-3-phosphoglycerol octadecanoyl => H+ + ocdca + Glycerophosphoglycerol in the cytosol. Lysophospholipase L1 (2-acylglycerophosphoglycerol, n-C18:0) (periplasm) (EC 3.1.1.5), no gene assigned.
- H2O + 1-Acyl-sn-glycero-3-phosphoglycerol octadec-11-enoyl => H+ + Glycerophosphoglycerol + octadecenoate in the cytosol. Lysophospholipase L1 (2-acylglycerophosphoglycerol, n-C18:1) (periplasm) (EC 3.1.1.5), no gene assigned.
- H2O + 2-dodecanoyl-sn-glycerol 3-phosphate => H+ + Glycerol-3-phosphate + ddca in the cytosol. Lysophospholipase L2 (2-acylglycerophosphotidate, n-C12:0) (EC 3.1.1.5), no gene assigned.
- H2O + 2-tetradecanoyl-sn-glycerol 3-phosphate => H+ + Glycerol-3-phosphate + Myristic acid in the cytosol. Lysophospholipase L2 (2-acylglycerophosphotidate, n-C14:0) (EC 3.1.1.5), no gene assigned.
- H2O + 2-tetradec-7-enoyl-sn-glycerol 3-phosphate => H+ + Glycerol-3-phosphate + tetradecenoate in the cytosol. Lysophospholipase L2 (2-acylglycerophosphotidate, n-C14:1) (EC 3.1.1.5), no gene assigned.
- H2O + 2-hexadecanoyl-sn-glycerol 3-phosphate => H+ + Glycerol-3-phosphate + Palmitate in the cytosol. Lysophospholipase L2 (2-acylglycerophosphotidate, n-C16:0) (EC 3.1.1.5), no gene assigned.
- H2O + 2-hexadec-9-enoyl-sn-glycerol 3-phosphate => H+ + Glycerol-3-phosphate + hexadecenoate in the cytosol. Lysophospholipase L2 (2-acylglycerophosphotidate, n-C16:1) (EC 3.1.1.5), no gene assigned.
- H2O + 2-octadecanoyl-sn-glycerol 3-phosphate => H+ + Glycerol-3-phosphate + ocdca in the cytosol. Lysophospholipase L2 (2-acylglycerophosphotidate, n-C18:0) (EC 3.1.1.5), no gene assigned.
- H2O + 2-octadec-11-enoyl-sn-glycerol 3-phosphate => H+ + Glycerol-3-phosphate + octadecenoate in the cytosol. Lysophospholipase L2 (2-acylglycerophosphotidate, n-C18:1) (EC 3.1.1.5), no gene assigned.
- H2O + 2-Acyl-sn-glycero-3-phosphoethanolamine dodecanoyl => H+ + Glycerophosphoethanolamine + ddca in the cytosol. Lysophospholipase L2 (2-acylglycerophosphoethanolamine, n-C12:0) (EC 3.1.1.5), no gene assigned.
- H2O + 2-Acyl-sn-glycero-3-phosphoethanolamine tetradecanoyl => H+ + Glycerophosphoethanolamine + Myristic acid in the cytosol. Lysophospholipase L2 (2-acylglycerophosphoethanolamine, n-C14:0) (EC 3.1.1.5), no gene assigned.
- H2O + 2-Acyl-sn-glycero-3-phosphoethanolamine tetradec-7-enoyl => H+ + Glycerophosphoethanolamine + tetradecenoate in the cytosol. Lysophospholipase L2 (2-acylglycerophosphoethanolamine, n-C14:1) (EC 3.1.1.5), no gene assigned.
- H2O + 2-Acyl-sn-glycero-3-phosphoethanolamine (n-C16:0) => H+ + Palmitate + Glycerophosphoethanolamine in the cytosol. Lysophospholipase L2 (2-acylglycerophosphoethanolamine, n-C16:0) (EC 3.1.1.5), no gene assigned.
- H2O + 2-Acyl-sn-glycero-3-phosphoethanolamine hexadec-9-enoyl => H+ + Glycerophosphoethanolamine + hexadecenoate in the cytosol. Lysophospholipase L2 (2-acylglycerophosphoethanolamine, n-C16:1) (EC 3.1.1.5), no gene assigned.
- H2O + 2-Acyl-sn-glycero-3-phosphoethanolamine (n-C18:0) => H+ + Glycerophosphoethanolamine + ocdca in the cytosol. Lysophospholipase L2 (2-acylglycerophosphoethanolamine, n-C18:0) (EC 3.1.1.5), no gene assigned.
- H2O + 2-Acyl-sn-glycero-3-phosphoethanolamine octadec-11-enoyl => H+ + Glycerophosphoethanolamine + octadecenoate in the cytosol. Lysophospholipase L2 (2-acylglycerophosphoethanolamine, n-C18:1) (EC 3.1.1.5), no gene assigned.
- H2O + 2-Acyl-sn-glycero-3-phosphoglycerol dodecanoyl => H+ + ddca + Glycerophosphoglycerol in the cytosol. Lysophospholipase L2 (2-acylglycerophosphoglycerol, n-C12:0) (EC 3.1.1.5), no gene assigned.
- H2O + 2-Acyl-sn-glycero-3-phosphoglycerol tetradecanoyl => H+ + Glycerophosphoglycerol + Myristic acid in the cytosol. Lysophospholipase L2 (2-acylglycerophosphoglycerol, n-C14:0) (EC 3.1.1.5), no gene assigned.
- H2O + 2-Acyl-sn-glycero-3-phosphoglycerol tetradec-7-enoyl => H+ + Glycerophosphoglycerol + tetradecenoate in the cytosol. Lysophospholipase L2 (2-acylglycerophosphoglycerol, n-C14:1) (EC 3.1.1.5), no gene assigned.
- H2O + 2-Acyl-sn-glycero-3-phosphoglycerol hexadecanoyl => H+ + Palmitate + Glycerophosphoglycerol in the cytosol. Lysophospholipase L2 (2-acylglycerophosphoglycerol, n-C16:0) (EC 3.1.1.5), no gene assigned.
- H2O + 2-Acyl-sn-glycero-3-phosphoglycerol hexadec-9-enoyl => H+ + Glycerophosphoglycerol + hexadecenoate in the cytosol. Lysophospholipase L2 (2-acylglycerophosphoglycerol, n-C16:1) (EC 3.1.1.5), no gene assigned.
- H2O + 2-Acyl-sn-glycero-3-phosphoglycerol octadecanoyl => H+ + ocdca + Glycerophosphoglycerol in the cytosol. Lysophospholipase L2 (2-acylglycerophosphoglycerol, n-C18:0) (EC 3.1.1.5), no gene assigned.
- H2O + 2-Acyl-sn-glycero-3-phosphoglycerol octadec-11-enoyl => H+ + Glycerophosphoglycerol + octadecenoate in the cytosol. Lysophospholipase L2 (2-acylglycerophosphoglycerol, n-C18:1) (EC 3.1.1.5), no gene assigned.
- ATP + L-Lysine + H+ + tRNA(Lys) => PPi + AMP + L-Lysine-tRNA (Lys) in the cytosol. Lysyl-tRNA synthetase (EC 6.1.1.6), no gene assigned.
- H2O + two disacharide linked murein units, pentapeptide crosslinked tetrapeptide (A2pm->D-ala) (middle of chain) <=> Ala-Ala + two disacharide linked murein units, tripeptide crosslinked tetrapeptide (A2pm->D-ala) (middle of chain) in the cytosol. murein L,D-carboxypeptidase (murein5px4p) (periplasm) (EC 3.4.17.13), no gene assigned.
- H2O + two linked disacharide pentapeptide murein units (uncrosslinked, middle of chain) <=> Ala-Ala + two linked disacharide pentapeptide and tripeptide murein units (uncrosslinked, middle of chain) in the cytosol. murein L,D-carboxypeptidase (murein5p5p) (periplasm) (EC 3.4.17.13), no gene assigned.
- H2O + two disacharide linked murein units, pentapeptide corsslinked tripeptide (A2pm->A2pm) (middle of chain) <=> Ala-Ala + two disacharide linked murein units, tripeptide crosslinked tripeptide (A2pm->A2pm) (middle of chain) in the cytosol. murein L,D-carboxypeptidase (murein5px3p) (periplasm) (EC 3.4.17.13), no gene assigned.
- H2O + dIMP => Phosphate + H+ + Deoxyinosine in the cytosol. 5'-nucleotidase (dIMP) (EC 3.1.3.5), no gene assigned.
- H2O + GTP => H+ + Guanosine + Triphosphate in the cytosol. Nucleoside triphosphate tripolyhydrolase (EC 3.1.5.1), no gene assigned.
- 3-phosphoadenylylsulfate + glutaredoxin (reduced) => Adenosine 3-5-bisphosphate + Sulfite + glutaredoxin (oxidized) in the cytosol. phosphoadenylyl-sulfate reductase (glutaredoxin) (EC 1.8.4.8), no gene assigned.
- H2O + Adenosine 3-5-bisphosphate => Phosphate + AMP + H+ in the cytosol. Adenosine 3',5'-bisphosphate 3'(2')-phosphohydrolase (EC 3.1.3.7), no gene assigned.
- H2O + UDP-N-acetylglucosamine => UMP + N-Acetyl-D-glucosamine1-phosphate in the cytosol. UDP-N-acetyl-D-glucosamine pyrophosphohydrolase (periplasm) (EC 3.6.1.45), no gene assigned.
- H2O + N-Acetyl-D-glucosamine1-phosphate => Phosphate + H+ + N-Acetyl-D-glucosamine in the cytosol. N-acetyl-D-glucosamine 1-phosphatase (periplasm) (EC 3.1.3.10), no gene assigned.
- H2O + UDP-galactose => UMP + D-Galactose 1-phosphate in the cytosol. UDPgalactose pyrophosphohydrolase (EC 3.6.1.45), no gene assigned.
- H2O + D-Galactose 1-phosphate => Phosphate + H+ + Galactose in the cytosol. D-galactose 1-phosphatase (EC 3.1.3.10), no gene assigned.
- H2O + UDPglucuronate => UMP + D-Glucuronate 1-phosphate in the cytosol. UDP-D-glucuronate pyrophosphohydrolase (periplasm) (EC 3.6.1.45), no gene assigned.
- NADH + H+ + L-Sorbose => NAD + D-Gulitol in the cytosol. L-sorbitol dehydrogenase (L-sorbose-producing) (EC 1.1.1.14), no gene assigned.
- Amylose <=> Glycogen in the cytosol. 1,4-alpha-glucan branching enzyme (EC 2.4.1.18), no gene assigned.
- Phosphate + H+ + Glycogen <=> Glucose-1-phosphate + glycogen(n-1) in the cytosol. cpd00155 phosphorylase (EC 2.4.1.1), no gene assigned.
- Phosphate + H+ + branching glycogen <=> Glucose-1-phosphate + glycogen(n-1)branch in the cytosol. glycogen phosphorylase (EC 2.4.1.1), no gene assigned.
- ADPglucose + glycogen(n-1) <=> ADP + Glycogen in the cytosol. glycogen synthase (ADPGlc) (EC 2.4.1.21), no gene assigned.
- Glycogen <=> branching glycogen in the cytosol. 1,4-alpha-glucan branching enzyme (glycogen -> bglycogen) (EC 2.4.1.18), no gene assigned.
- UDP-glucose + glycogen(n-1) <=> UDP + Glycogen in the cytosol. glycogen synthase (UDPGlc) (EC 2.4.1.11), no gene assigned.
- ATP + CoA + H+ + hexacosanoate => PPi + AMP + Hexacosanoyl-CoA in the cytosol. fatty-acid--CoA ligase (n-C26:0), peroxisomal (EC 6.2.1.3), no gene assigned.
- ATP + CoA + H+ + tetracosanoate => PPi + AMP + Lignoceroyl-CoA in the cytosol. fatty-acid--CoA ligase (n-C24:0), peroxisomal (EC 6.2.1.3), no gene assigned.
- H2O + Octadecynoyl-ACP => H+ + ACP + octadecynoate in the cytosol. fatty-acyl-ACP hydrolase (EC 3.1.2.14), no gene assigned.
- ATP + CoA + H+ + octadecynoate => PPi + AMP + Octadecynoyl-CoA in the cytosol. fatty-acid--CoA ligase (octadecynoate) (EC 6.2.1.3), no gene assigned.
- NADH + H+ + 3-Oxohexacosyl-CoA => NAD + (S)-3-Hydroxyhexacosyl-CoA in the cytosol. 3-hydroxyacyl-CoA dehydrogenase (3-oxohexacosyl-CoA), peroxisomal (EC 1.1.1.35), no gene assigned.
- H2O + trans-Hexacos-2-enoyl-CoA <=> (S)-3-Hydroxyhexacosyl-CoA in the cytosol. 3-hydroxyacyl-CoA dehydratase (3-hydroxyhexacosyl-CoA), peroxisomal (EC 4.2.1.17), no gene assigned.
- NADH + H+ + Ubiquinone-6 => NAD + Ubiquinol-6 in the cytosol. NADH dehydrogenase, mitochondrial (EC 1.6.99.3), no gene assigned.
- S + Dethiobiotin => 2 H+ + BIOT in the cytosol. biotin synthase (EC 2.8.1.6), no gene assigned.
- GDP + GTP <=> Phosphate + H+ + GppppG in the cytosol. ATP adenylyltransferase (EC 2.7.7.53), no gene assigned.
- Phosphate + H+ + P1-(5'-adenosyl),P4-(5'-guanosyl) tetraphosphate => ADP + GTP in the cytosol. ATP adenylyltransferase (EC 2.7.7.53), no gene assigned.
- AIR => Phosphate + Glycolaldehyde + Toxopyrimidine in the cytosol. 4-amino-5-hydroxymethyl-2-methylpyrimidine synthetase, no gene assigned.
- S-Adenosyl-L-methionine + Cytosine => S-Adenosyl-homocysteine + H+ + 5-Methylcytosine in the cytosol. cytosine 5-methyltransferase (EC 2.1.1.37), no gene assigned.
- 2,3-Dihydroxy-3-methylvalerate => H2O + (R)-2-Oxo-3-methylpentanoate in the cytosol. dihydroxy-acid dehydratase (2,3-dihydroxy-3-methylpentanoate) (EC 4.2.1.9), no gene assigned.
- Starch <=> Dextrin in the cytosol. alpha-amylase (EC 3.2.1.1), no gene assigned.
- 2 H2O + Arabinan <=> 3 L-Arabinose in the cytosol. alpha-N-arabinofuranosidase (EC 3.2.1.55), no gene assigned.
- ATP + CoA + Fatty acid (Iso-C16:1) => PPi + AMP + Iso-C16:1 CoA in the cytosol. fatty-acid--CoA ligase (Iso-C16:1) (EC 6.2.1.3), no gene assigned.
- ATP + CoA + Fatty acid (Anteiso-C17:1) => PPi + AMP + Anteiso-C17:1 CoA in the cytosol. fatty-acid--CoA ligase (anteiso-C17:1) (EC 6.2.1.3), no gene assigned.
- ATP + CoA + Fatty acid (Iso-C17:1) => PPi + AMP + Iso-C17:1 CoA in the cytosol. fatty-acid--CoA ligase (Iso-C17:1) (EC 6.2.1.3), no gene assigned.
- H2O + CMP + H+ => NH3 + UMP in the cytosol. dCMP deaminase (CMP) (EC 3.5.4.12), no gene assigned.
- NAD + GTP => NADP + GDP in the cytosol. NAD kinase (GTP) (EC 2.7.1.23), no gene assigned.
- NAD + dGTP => NADP + dGDP in the cytosol. NAD kinase (dGTP) (EC 2.7.1.23), no gene assigned.
- NAD + TTP => NADP + dTDP in the cytosol. NAD kinase (dTTP) (EC 2.7.1.23), no gene assigned.
- H2O + Phosphatidylglycerophosphate => Phosphate + H+ + Phospatidylglycerol (Ecoli) in the cytosol. Phosphatidylglycerol phosphate phosphatase (Ecoli) (EC 3.1.3.27), no gene assigned.
- 45 CDPglycerol + N-Acetyl-beta-D-mannosaminyl-1,4-N-acetyl-D- glucosaminyldiphosphoundecaprenol => 45 CMP + Prenol-45n teichoic acid in the cytosol. CDP-glycerol:poly(glycerophosphate) glycerophosphotransferase (EC 2.7.8.12), no gene assigned.
- 45 UDP-glucose + Prenol-45n teichoic acid => 45 UDP + Prenol-45n teichoic acid-glucose substituted in the cytosol. Poly(glycerol-phosphate) alpha-glucosyltransferase (EC 2.4.1.52), no gene assigned.
- Prenol-45n teichoic acid + Peptidoglycan polymer (n-1 subunits) => Undecaprenylphosphate + glycerol teichoic acid (n=45), linked, unsubstituted in the cytosol. Teichoic acid (unsubstituted) export (EC 3.6.3.40), no gene assigned.
- Prenol-45n teichoic acid-alanine substituted + Peptidoglycan polymer (n-1 subunits) => Undecaprenylphosphate + glycerol teichoic acid (n=45), linked, D-ala substituted in the cytosol. Teichoic acid (D-alanine substituted) export (EC 3.6.3.40), no gene assigned.
- ATP + 1,2-Diisoheptadecanoyl-sn-glycerol => ADP + 1,2-diisoheptadecanoyl-sn-glycerol 3-phosphate in the cytosol. isoheptadecanoyl-Diacylglycerol kinase (EC 2.7.1.107), no gene assigned.
- ATP + 1,2-Dianteisoheptadecanoyl-sn-glycerol => ADP + 1,2-dianteisoheptadecanoyl-sn-glycerol 3-phosphate in the cytosol. anteisoheptadecanoyl-Diacylglycerol kinase (EC 2.7.1.107), no gene assigned.
- ATP + 1,2-Diisotetradecanoyl-sn-glycerol => ADP + 1,2-diisotetradecanoyl-sn-glycerol 3-phosphate in the cytosol. isotetradecanoyl-Diacylglycerol kinase (EC 2.7.1.107), no gene assigned.
- ATP + 1,2-Diisopentadecanoyl-sn-glycerol => ADP + 1,2-diisopentadecanoyl-sn-glycerol 3-phosphate in the cytosol. isopentadecanoyl-Diacylglycerol kinase (EC 2.7.1.107), no gene assigned.
- ATP + 1,2-Dianteisopentadecanoyl-sn-glycerol => ADP + 1,2-dianteisopentadecanoyl-sn-glycerol 3-phosphate in the cytosol. anteisopentadecanoyl-Diacylglycerol kinase (EC 2.7.1.107), no gene assigned.
- ATP + 1,2-Diisohexadecanoyl-sn-glycerol => ADP + 1,2-diisohexadecanoyl-sn-glycerol 3-phosphate in the cytosol. isohexadecanoyl-Diacylglycerol kinase (EC 2.7.1.107), no gene assigned.
- 24 CDPglycerol + Diglucosyl-1,2 dipalmitoylglycerol => 24 CMP + Palmitoyllipoteichoic acid (n=24), linked, unsubstituted in the cytosol. palmitoyl-lipoteichoic acid synthesis (n=24), linked, unsubstituted (EC 2.7.8.12), no gene assigned.
- 24 UDP-glucose + Palmitoyllipoteichoic acid (n=24), linked, unsubstituted => 24 UDP + Palmitoyllipoteichoic acid (n=24), linked, glucose substituted in the cytosol. palmitoyl-lipoteichoic acid synthesis (n=24), linked, glucose substituted (EC 2.4.1.52), no gene assigned.
- 24 CDPglycerol + Diglucosyl-1,2 dimyristoylglycerol => 24 CMP + Myristoyllipoteichoic acid (n=24), linked, unsubstituted in the cytosol. myristoyl-lipoteichoic acid synthesis (n=24), linked, unsubstituted (EC 2.7.8.12), no gene assigned.
- 24 UDP-glucose + Myristoyllipoteichoic acid (n=24), linked, unsubstituted => 24 UDP + Myristoyllipoteichoic acid (n=24), linked, glucose substituted in the cytosol. myristoyl-lipoteichoic acid synthesis (n=24), linked, glucose substituted (EC 2.4.1.52), no gene assigned.
- 24 CDPglycerol + Diglucosyl-1,2 distearoylglycerol => 24 CMP + Stearoyllipoteichoic acid (n=24), linked, unsubstituted in the cytosol. stearoyl-lipoteichoic acid synthesis (n=24), linked, unsubstituted (EC 2.7.8.12), no gene assigned.
- 24 UDP-glucose + Stearoyllipoteichoic acid (n=24), linked, unsubstituted => 24 UDP + Stearoyllipoteichoic acid (n=24), linked, glucose substituted in the cytosol. stearoyl-lipoteichoic acid synthesis (n=24), linked, glucose substituted (EC 2.4.1.52), no gene assigned.
- 24 CDPglycerol + Diglucosyl-1,2 diisoheptadecanoylglycerol => 24 CMP + Isoheptadecanoyllipoteichoic acid (n=24), linked, unsubstituted in the cytosol. isoheptadecanoyl-lipoteichoic acid synthesis (n=24), linked, unsubstituted (EC 2.7.8.12), no gene assigned.
- 24 UDP-glucose + Isoheptadecanoyllipoteichoic acid (n=24), linked, unsubstituted => 24 UDP + Isoheptadecanoyllipoteichoic acid (n=24), linked, glucose substituted in the cytosol. isoheptadecanoyl-lipoteichoic acid synthesis (n=24), linked, glucose substituted (EC 2.4.1.52), no gene assigned.
- 24 CDPglycerol + Diglucosyl-1,2 dianteisoheptadecanoylglycerol => 24 CMP + Anteisoheptadecanoyllipoteichoic acid (n=24), linked, unsubstituted in the cytosol. anteisoheptadecanoyl-lipoteichoic acid synthesis (n=24), linked, unsubstituted (EC 2.7.8.12), no gene assigned.
- 24 UDP-glucose + Anteisoheptadecanoyllipoteichoic acid (n=24), linked, unsubstituted => 24 UDP + Anteisoheptadecanoyllipoteichoic acid (n=24), linked, glucose substituted in the cytosol. anteisoheptadecanoyl-lipoteichoic acid synthesis (n=24), linked, glucose substituted (EC 2.4.1.52), no gene assigned.
- 24 CDPglycerol + Diglucosyl-1,2 diisotetradecanoylglycerol => 24 CMP + Isotetradecanoyllipoteichoic acid (n=24), linked, unsubstituted in the cytosol. isotetradecanoyl-lipoteichoic acid synthesis (n=24), linked, unsubstituted (EC 2.7.8.12), no gene assigned.
- 24 UDP-glucose + Isotetradecanoyllipoteichoic acid (n=24), linked, unsubstituted => 24 UDP + Isotetradecanoyllipoteichoic acid (n=24), linked, glucose substituted in the cytosol. isotetradecanoyl-lipoteichoic acid synthesis (n=24), linked, glucose substituted (EC 2.4.1.52), no gene assigned.
- 24 CDPglycerol + Diglucosyl-1,2 diisopentadecanoylglycerol => 24 CMP + Isopentadecanoyllipoteichoic acid (n=24), linked, unsubstituted in the cytosol. isopentadecanoyl-lipoteichoic acid synthesis (n=24), linked, unsubstituted (EC 2.7.8.12), no gene assigned.
- 24 UDP-glucose + Isopentadecanoyllipoteichoic acid (n=24), linked, unsubstituted => 24 UDP + Isopentadecanoyllipoteichoic acid (n=24), linked, glucose substituted in the cytosol. isopentadecanoyl-lipoteichoic acid synthesis (n=24), linked, glucose substituted (EC 2.4.1.52), no gene assigned.
- 24 CDPglycerol + Diglucosyl-1,2 dianteisopentadecanoylglycerol => 24 CMP + Anteisopentadecanoyllipoteichoic acid (n=24), linked, unsubstituted in the cytosol. anteisopentadecanoyl-lipoteichoic acid synthesis (n=24), linked, unsubstituted (EC 2.7.8.12), no gene assigned.
- 24 UDP-glucose + Anteisopentadecanoyllipoteichoic acid (n=24), linked, unsubstituted => 24 UDP + Anteisopentadecanoyllipoteichoic acid (n=24), linked, glucose substituted in the cytosol. anteisopentadecanoyl-lipoteichoic acid synthesis (n=24), linked, glucose substituted (EC 2.4.1.52), no gene assigned.
- 24 CDPglycerol + Diglucosyl-1,2 diisohexadecanoylglycerol => 24 CMP + Isohexadecanoyllipoteichoic acid (n=24), linked, unsubstituted in the cytosol. isohexadecanoyl-lipoteichoic acid synthesis (n=24), linked, unsubstituted (EC 2.7.8.12), no gene assigned.
- 24 UDP-glucose + Isohexadecanoyllipoteichoic acid (n=24), linked, unsubstituted => 24 UDP + Isohexadecanoyllipoteichoic acid (n=24), linked, glucose substituted in the cytosol. isohexadecanoyl-lipoteichoic acid synthesis (n=24), linked, glucose substituted (EC 2.4.1.52), no gene assigned.
- ATP + CoA + H+ + fa1 => PPi + AMP + Iso-C14:0 CoA in the cytosol. fatty-acid--CoA ligase (Iso-C14:0) (EC 6.2.1.3), no gene assigned.
- ATP + CoA + H+ + fa4 => PPi + AMP + Anteiso-C15:0 CoA in the cytosol. fatty-acid--CoA ligase (anteiso-C15:0) (EC 6.2.1.3), no gene assigned.
- ATP + CoA + H+ + fa3 => PPi + AMP + Iso-C15:0 CoA in the cytosol. fatty-acid--CoA ligase (Iso-C15:0) (EC 6.2.1.3), no gene assigned.
- ATP + CoA + H+ + fa6 => PPi + AMP + Iso-C16:0 CoA in the cytosol. fatty-acid--CoA ligase (Iso-C16:0) (EC 6.2.1.3), no gene assigned.
- ATP + CoA + H+ + fa12 => PPi + AMP + Anteiso-C17:0 CoA in the cytosol. fatty-acid--CoA ligase (anteiso-C17:0) (EC 6.2.1.3), no gene assigned.
- ATP + CoA + H+ + fa11 => PPi + AMP + Iso-C17:0 CoA in the cytosol. fatty-acid--CoA ligase (Iso-C17:0) (EC 6.2.1.3), no gene assigned.
- S-Adenosyl-L-methionine + tRNA guanine => S-Adenosyl-homocysteine + H+ + tRNA containing N1-methylguanine in the cytosol. S-Adenosyl-L-methionine:tRNA (guanine-N1-)-methyltransferase (EC 2.1.1.31), no gene assigned.
- S-Adenosyl-L-methionine + tRNA guanine => S-Adenosyl-homocysteine + tRNA containing N7-methylguanine in the cytosol. S-Adenosyl-L-methionine:tRNA (guanine-N7-)-methyltransferase (EC 2.1.1.33), no gene assigned.
- H2O + Penicillin G => H+ + Benzylpenicilloic acid in the cytosol. rxn11599 (EC 3.5.2.6), no gene assigned.
- Fe2+ + Protoporphyrin <=> Heme + 2 H+ in the cytosol. ferrochelatase, no gene assigned.
- PPi + AICAR <=> PRPP + C04051 in the cytosol. adenine phosphoribosyltransferase (EC 2.4.2.7), no gene assigned.
- H2O + Gly-Cys => Glycine + L-Cysteine in the cytosol. Gly-Cys aminopeptidase (EC 3.4.11.2), no gene assigned.
- H2O + Gly-Leu => Glycine + L-Leucine in the cytosol. Gly-Leu aminopeptidase (EC 3.4.11.2), no gene assigned.
- H2O + Gly-Phe => Glycine + L-Phenylalanine in the cytosol. Gly-Phe aminopeptidase (EC 3.4.11.2), no gene assigned.
- H2O + Gly-Tyr => Glycine + L-Tyrosine in the cytosol. Gly-Try aminopeptidase (EC 3.4.11.2), no gene assigned.
- H2O + Crotonyl-CoA <=> 3-Hydroxybutyryl-CoA in the cytosol. 3-Hydroxybutyryl-CoA-hydratase, no gene assigned.
- NAD + 3-Hydroxybutyryl-CoA <=> NADH + H+ + Acetoacetyl-CoA in the cytosol. 3-Hydroxybutyryl-CoA-reductase, no gene assigned.
- NADH + H+ + methylmenaquinone 7 => NAD + methymenaquinol 7 in the cytosol. NADH dehydrogenase (methylmenaquinone7 & no proton) (EC 1.6.99.3), no gene assigned.
- 2 Undecaprenyl-diphospho-N-acetylmuramoyl--N-acetylglucosamine-L-ala-D-glu-meso-2-6-diaminopimeloyl-D-ala-D-ala => 2 H+ + 2 Bactoprenyl diphosphate + two linked disacharide pentapeptide murein units (uncrosslinked, middle of chain) in the cytosol. Peptidoglycan subunit synthesis, no gene assigned.
- ATP + tRNA uridine + C15812 <=> PPi + AMP + C15811 + tRNA containing s2U in the cytosol. [enzyme]-S-sulfanylcysteine:tRNA-uridine sulfurtransferase(ATP-hydrolysing) (EC 2.8.1.4), no gene assigned.
- GDP + Mannosylfructose 6-phosphate => D-fructose-6-phosphate + GDP-mannose in the cytosol. GDP-mannose: D-fructose-6-phosphate 2-alpha-D-mannosyltransferase (EC 2.4.1.246), no gene assigned.
- 4 NADPH + 2 H+ + Selenite => 3 H2O + 4 NADP + Selenide in the cytosol. Hydrogen selenide:NADP+ oxidoreductase (EC 1.8.1.2), no gene assigned.
- AMP + Cytochrome c3+ + Selenite => 2 H+ + Cytochrome c2+ + Adenylylselenate in the cytosol. AMP,sulfite:(acceptor) oxidoreductase (EC 1.8.99.2), no gene assigned.
- 2 Cytochrome c2+ + Adenylylselenate => AMP + 2 Cytochrome c3+ + Selenite in the cytosol. AMP,sulfite:(acceptor) oxidoreductase (EC 1.8.99.2), no gene assigned.
- 3 NADP + 9 H+ + Selenite => 3 H2O + 3 NADPH + Selenide in the cytosol. Hydrogen selenide:NADP+ oxidoreductase (EC 1.8.1.2), no gene assigned.
- NADH + H+ + Aldose => NAD + Alditol in the cytosol. Alditol:NAD+ 1-oxidoreductase (EC 1.1.1.21), no gene assigned.
- NADP + Alditol <=> NADPH + H+ + Aldose in the cytosol. Alditol:NADP+ 1-oxidoreductase (EC 1.1.1.21), no gene assigned.